One subsystem of SRR9220797.asm1 (Gibbons-Lab/2021_microbiome_course_data), a genome-scale metabolic model of an organism or community that the file does not name: 13 reactions and 13 genes.
The model file names no subsystems; reactions are grouped by the subsystem or pathway that their identifiers have in BiGG, VMH, KEGG or MetaCyc, so a group may be only a fragment of its pathway.

reaction | equation | compartment | EC | gene rule | PMID
3-sulfino-alanine transaminase (irreversible) | 3-Sulfino-L-alanine + 2-Oxoglutarate + H+ ⇌ 3-Sulfinopyruvate + L-Glutamate | cytosol | 2.6.1.1 | k141_28_84 | -
Alanyl aminopeptidase (cys-gly) | Cys Gly + H2O → L-Cysteine + Glycine | cytosol | 3.4.11.1, 3.4.11.2, 3.4.11.23, 3.4.13.-, 3.4.13.18 | k141_20_103 or k141_8_4 | -
Cysteine Desulfhydrase | L-Cysteine + H2O → Hydrogen sulfide + Ammonium + Pyruvate | cytosol | 4.4.1.1, 4.4.1.28, 4.4.1.8 | k141_20_4 or k141_21_303 or k141_21_355 or k141_21_524 | -
Cysteine synthase | O-Acetyl-L-serine + Hydrogen sulfide → Acetate + L-Cysteine + H+ | cytosol | 2.5.1.47, 2.5.1.65 | k141_21_389 or k141_21_525 | -
Cysteine desulfurase | L-Cysteine ⇌ L-Alanine + Sulfur | cytosol | - | k141_21_255 | -
Cysteine transaminase | 2-Oxoglutarate + L-Cysteine → L-Glutamate + Mercaptopyruvate | cytosol | 2.6.1.1, 2.6.1.3 | k141_10_12 or k141_28_84 | -
Cysteine synthase | O-Acetyl-L-serine + Hydrogen sulfide → Acetate + L-Cysteine + H+ | cytosol | 2.5.1.47, 2.5.1.65 | k141_21_525 | -
ASPA2 | 3-Sulfino-L-alanine + 2-Oxoglutarate + H+ → 3-Sulfinopyruvate + L-Glutamate | cytosol | - | k141_28_84 | -
Phosphoadenylyl-sulfate reductase (thioredoxin) | 3'-Phosphoadenylyl sulfate + Reduced thioredoxin → 2 H+ + Adenosine 3',5'-bisphosphate + Sulfite + Oxidized thioredoxin | cytosol | 1.8.4.8 | k141_8_50 | -
Serine O-acetyltransferase | Acetyl-CoA + L-Serine ⇌ O-Acetyl-L-serine + CoA | cytosol | 2.3.1.30 | k141_8_76 | -
Cysteine synthase  Thiosulfate | O-Acetyl-L-serine + Reduced thioredoxin + Thiosulfate → Acetate + L-Cysteine + H+ + Sulfite + Oxidized thioredoxin | cytosol | 2.5.1.47, 2.5.1.49, 4.2.99.8 | k141_21_389 or k141_21_525 | -
O-acetyl-L-serine sulfhydrylase | O-Acetyl-L-serine + Thiosulfate → Acetate + S-Sulfo-L-cysteine | cytosol | 2.5.1.47 | k141_21_303 or k141_21_525 | -
S-sulfo-L-cysteine sulfite lyase | 2 Reduced glutathione + S-Sulfo-L-cysteine → L-Cysteine + Oxidized glutathione + H+ + Sulfite | cytosol | - | - | -

Subsystem: Cysteine Metabolism